Miscellaneous in Homo sapiens
Subsystem of SR (SysBioChalmers/EnzymeConstrained_humanModels), a genome-scale metabolic model of Homo sapiens. It holds 38 reactions and 31 genes.

- CO2 + H2O → H+ + HCO3- in the cytosol. HMR_3955 (EC 4.2.1.1), encoded by CA2 or NAE1 or CA5B or CA13.
- 2 H2O2 → 2 H2O + O2 in the peroxisome. HMR_3984 (EC 1.11.1.6), encoded by CAT. PMID 12054464, 1657986.
- H2O2 + methanol → formaldehyde + 2 H2O in the cytosol. HMR_4201 (EC 1.11.1.6, 1.11.1.7), encoded by PRDX6 or CAT. PMID 12054464.
- methanol + NAD+ → formaldehyde + H+ + NADH in the cytosol. HMR_4202 (EC 1.1.1.244), encoded by PTGR3 or ADH5.
- H2O + triphosphate → H+ + Pi + PPi in the cytosol. HMR_5363 (EC 3.6.1.25), no gene assigned. PMID 11278456.
- CO2 + H2O ⇌ carbonate in the cytosol. HMR_5406 (EC 4.2.1.1), encoded by CA2 or NAE1 or CA5B or CA13. PMID 10938543, 11493685, 12713833, 12747791, 14640555, 17259996, 17504134, 17826101, 7011879, 7672338.
- H2O + PPi → H+ + 2 Pi in the nucleus. HMR_7794, encoded by LHPP or PPA2 or PRUNE1 or PPA1.
- H2O + triphosphate → H+ + Pi + PPi in the mitochondria. HMR_8617, no gene assigned.
- CO2 + H2O ⇌ carbonate in the mitochondria. HMR_8751 (EC 4.2.1.1), encoded by CA5B.
- H2O2 + methanol → formaldehyde + 2 H2O in the lysosome. HMR_8752 (EC 1.11.1.7, 1.11.1.8, 1.11.2.2), encoded by TPO or PRDX6.
- H+ + NADPH + ubiquinone → NADP+ + ubiquinol in the cytosol. Thioredoxin (Ubiquinone 10) Reductase (NADPH) (EC 1.8.1.9), encoded by TXNRD1. PMID 12435734, 8577704, 8999974.
- H+ + NADH + ubiquinone → NAD+ + ubiquinol in the cytosol. Thioredoxin (Ubiquinone 10) Reductase (NADH) (EC 1.8.1.9), encoded by TXNRD1. PMID 12435734, 8577704, 8999974.
- 2 ferrocytochrome B5 + 2 H+ + O2 + palmitoyl-CoA → 2 ferricytochrome B5 + 2 H2O + palmitoleoyl-CoA in the cytosol. Steroyl Coenzyme A, Hydrogen-Donor:Oxygen Oxidoreductase Polyunsaturated Fatty Acid Biosynthesis (EC 1.14.19.1), encoded by SCD. PMID 15907797, 17530838, 18286258.
- 2 ferrocytochrome B5 + 2 H+ + O2 + stearoyl-CoA → 2 ferricytochrome B5 + 2 H2O + oleoyl-CoA in the cytosol. Steroyl Coenzyme A, Hydrogen-Donor:Oxygen Oxidoreductase Polyunsaturated Fatty Acid Biosynthesis (EC 1.14.19.1), encoded by SCD. PMID 15907797, 17530838, 18286258.
- H2O + NAD+ + 3,4-dihydroxymandelaldehyde ⇌ 2 H+ + NADH + 3,4-dihydroxymandelate in the mitochondria. 3, 4-Dihydroxymandelaldehyde:NAD+ Oxidoreductase Tyrosine Metabolism (EC 1.2.1.5), encoded by ALDH1A3. PMID 10424772, 11958479, 3466164.
- H2O + NADP+ + 3,4-dihydroxymandelaldehyde → 2 H+ + NADPH + 3,4-dihydroxymandelate in the mitochondria. 3, 4-Dihydroxymandelaldehyde:NADP+ Oxidoreductase Tyrosine Metabolism (EC 1.2.1.5), encoded by ALDH1A3. PMID 11790142, 12604221.
- H2O + NAD+ + 3-methoxy-4-hydroxyphenylacetaldehyde ⇌ 2 H+ + NADH + homovanillate in the mitochondria. 3-Methoxy-4-Hydroxyphenylacetaldehyde:NAD+ Oxidoreductase Tyrosine Metabolism (EC 1.2.1.5), encoded by ALDH1A3. PMID 17379813, 18621017.
- H2O + NADP+ + 3-methoxy-4-hydroxyphenylacetaldehyde → 2 H+ + NADPH + homovanillate in the mitochondria. 3-Methoxy-4-Hydroxyphenylacetaldehyde:NADP+ Oxidoreductase Tyrosine Metabolism (EC 1.2.1.5), encoded by ALDH1A3. PMID 1898068.
- H2O + NAD+ + 3-methoxy-4-hydroxyphenylglycolaldehyde ⇌ 2 H+ + NADH + vanillylmandelate in the mitochondria. 3-Methoxy-4-Hydroxyphenylglycolaldehyde:NAD+ Oxidoreductase Tyrosine Metabolism (EC 1.2.1.5), encoded by ALDH1A3. PMID 17379813, 18621017.
- H2O + NADP+ + 3-methoxy-4-hydroxyphenylglycolaldehyde → 2 H+ + NADPH + vanillylmandelate in the mitochondria. 3-Methoxy-4-Hydroxyphenylglycolaldehyde:NADP+ Oxidoreductase Tyrosine Metabolism (EC 1.2.1.5), encoded by ALDH1A3. PMID 17379813, 18621017.
- 4 H+ + uroporphyrinogen I ⇌ 4 CO2 + coproporphyrinogen I in the extracellular. Uroporphyrinogen I Carboxy-Lyase (EC 4.1.1.37), encoded by UROD. PMID 17360334.
- 3 H+ + NADP+ + 3-keto-4-methylzymosterol ⇌ NADPH + 4alpha-methylzymosterol in the endoplasmic reticulum. Hydroxysteroid (17-Beta) Dehydrogenase 7 (EC 1.1.1.270), encoded by HSD17B7. PMID 10544267, 12732193, 12829805.
- cholesterol + (2E)-hexadecenoyl-CoA → cholesterol-ester-palmn + CoA in the endoplasmic reticulum. Sterol O-Acyltransferase (EC 2.3.1.26), encoded by SOAT1. PMID 2760547, 7822296, 9242919.
- sn-glycerol-3-phosphate + (2E)-hexadecenoyl-CoA → 1-acylglycerol-3P-palmn + CoA in the cytosol. Glycerol-3-Phosphate 1-O-Acyltransferase (EC 2.3.1.15), encoded by GPAT3 or GPAT4. PMID 12573444, 17170135, 17389595.
- H2O + GM1 → galactose + GM2 in the extracellular. D-Galactosyl-N-Acetyl-D-Galactosaminyl- (N-Acetylneuraminyl)-D- Galactosyl-D-Glucosylceramide Galactohydrolase (EC 3.2.1.23), encoded by GLB1. PMID 12133002, 4475632, 5810070.
- butyryl-CoA + ubiquinone → crotonyl-CoA + ubiquinol in the mitochondria. Acyl-CoA Oxidase (EC 1.3.3.6), encoded by ACOX3 or ACOX1. PMID 17603022, 1774065, 3597357, 6240978, 7876265.
- H2O + 2,3-cyclic-UMP ⇌ H+ + 3-UMP in the extracellular. 2',3'-Cyclic-Nucleotide 3'-Phosphodiesterase (EC 3.1.4.37), encoded by CNP. PMID 12225906.
- NH4+ ⇌ H+ + NH3 in the extracellular. HMR_5128, no gene assigned.
- 5-S-glutathionyl-L-dopa [extracellular] ⇌ 5-S-glutathionyl-L-dopa [boundary]. Exchange of 5-S-Glutathionyl-L-Dopa, no gene assigned.
- Galactosyl Glucosyl Ceramide [extracellular] ⇌ Galactosyl Glucosyl Ceramide [boundary]. Exchange of Galactosyl Glucosyl Ceramide, no gene assigned.
- GA1 [extracellular] ⇌ GA1 [boundary]. Exchange of Gibberellin A1, no gene assigned.
- Ganglioside Gm1 [extracellular] ⇌ Ganglioside Gm1 [boundary]. Exchange of Ganglioside Gm1, no gene assigned.
- GM1b [extracellular] ⇌ GM1b [boundary]. Exchange of Gm1B, no gene assigned.
- GD1b [extracellular] ⇌ GD1b [boundary]. Exchange of Gd1B, no gene assigned.
- GT1b [extracellular] ⇌ GT1b [boundary]. Exchange of Gt1B, no gene assigned.
- dADP + H2O + oxidized thioredoxin → ADP + thioredoxin in the mitochondria. 2-Deoxyuridine 5-Diphosphate:Oxidized-Thioredoxin 2-Oxidoreductase (EC 1.17.4.1), encoded by (RRM2B and TXN2 and RRM1 and RRM2) or (RRM2B and TXN and RRM1 and RRM2). PMID 5553404, 5671058.
- NADP+ + thioredoxin → H+ + NADPH + oxidized thioredoxin in the mitochondria. NADPH:Oxidized-Thioredoxin Oxidoreductase (EC 1.8.1.9), encoded by TXNRD2 or TXNRD1. PMID 5553404, 5671058.
- dGDP + H2O + oxidized thioredoxin → GDP + thioredoxin in the mitochondria. 2-Deoxyuridine 5-Diphosphate:Oxidized-Thioredoxin 2-Oxidoreductase (EC 1.17.4.1), encoded by (RRM2B and TXN2 and RRM1 and RRM2) or (RRM2B and TXN and RRM1 and RRM2). PMID 5553404, 5671058.